One subsystem of Model Exported from COBRA Toolbox (hongzhonglu/yeast_GEM_multi_omics_analysis), a genome-scale metabolic model of Saccharomyces cerevisiae S288C: 3 reactions.

1. bicarbonate formation
   CO2 + H2O <-> bicarbonate + H+  (cytoplasm)

2. bicarbonate formation
   CO2 + H2O <-> bicarbonate + H+  (cytoplasm)

3. bicarbonate formation
   CO2 + H2O <-> bicarbonate + H+  (cytoplasm)

Subsystem: Nitrogen metabolism